Model Exported from COBRA Toolbox (hongzhonglu/yeast_GEM_multi_omics_analysis): Tryptophan metabolism
Organism: Saccharomyces cerevisiae S288C
18 reactions and 14 genes.

- H2O + indol-3-ylacetaldehyde + NAD → 2 H+ + indole-3-acetate + NADH in the cytoplasm. aldehyde dehydrogenase (indole-3-acetaldehyde, NAD), encoded by ALD4 [YOR374W].
- H2O + indol-3-ylacetaldehyde + NADP(+) → 2 H+ + indole-3-acetate + NADPH in the cytoplasm. aldehyde dehydrogenase (indole-3-acetaldehyde, NADP), encoded by ALD5 [YER073W] or ALD4 [YOR374W].
- H+ + indole-3-pyruvate → CO2 + indol-3-ylacetaldehyde in the cytoplasm. indole-3-pyruvate decarboxylase, encoded by PDC6 [YGR087C] or PDC1 [YLR044C] or PDC5 [YLR134W].
- H2O + indol-3-ylacetaldehyde + NADP(+) → 2 H+ + indole-3-acetate + NADPH in the cytoplasm. aldehyde dehydrogenase (indole-3-acetaldehyde, NADP), encoded by ALD6 [YPL061W].
- H2O + indol-3-ylacetaldehyde + NAD → 2 H+ + indole-3-acetate + NADH in the cytoplasm. Indole-3-acetaldehyde:NAD+ oxidoreductase, encoded by HFD1 [YMR110C]. added after new annotation (PR #142)
- L-tryptophan + oxygen → N-formyl-L-kynurenine in the cytoplasm. L-tryptophan:oxygen 2,3-oxidoreductase (decyclizing), encoded by BNA2 [YJR078W].
- H2O + N-formyl-L-kynurenine → formate + H+ + L-kynurenine in the cytoplasm. N-formyl-L-kynurenine amidohydrolase, encoded by BNA7 [YDR428C].
- H2O + L-kynurenine → anthranilate + H+ + L-alanine in the cytoplasm. kynureninase, encoded by BNA5 [YLR231C].
- L-kynurenine + pyruvate ⇌ H2O + L-alanine + kynurenic acid in the cytoplasm. kynurenine aminotransferase, encoded by BNA3 [YJL060W]. MetaNetX ID curated (PR #220) | alternative MetaNetX ID MNXR99596 (PR #220) | model.S(610,847) curated (PR #222)
- 2 H+ + NADPH + kynurenic acid → H2O + NADP(+) + quinaldic acid in the cytoplasm. spontaneous kynurenic acid to quinaldic acid, no gene assigned. MetaNetX ID curated (PR #220) | KEGG ID curated (PR #220) | model.S(951,848) curated (PR #222) | model.S(955,848) curated (PR #222) | model.S(610,848) curated (PR #222) | model.S(601,848) curated (PR #222)
- H+ + L-kynurenine + NADPH + oxygen → 3-hydroxy-L-kynurenine + H2O + NADP(+) in the cytoplasm. kynurenine 3-monooxygenase, encoded by BNA4 [YBL098W].
- 3-hydroxy-L-kynurenine + H2O → 3-hydroxyanthranilate + H+ + L-alanine in the cytoplasm. 3-hydroxy-L-kynurenine hydrolase, encoded by BNA5 [YLR231C]. model.S(601,40) curated (PR #222)
- 3-hydroxyanthranilate + oxygen → 2-amino-3-carboxymuconate-6-semialdehyde in the cytoplasm. 3-hydroxyanthranilate 3,4-dioxygenase, encoded by BNA1 [YJR025C]. KEGG ID curated (PR #220) | model.S(601,42) curated (PR #222)
- 2-amino-3-carboxymuconate-6-semialdehyde → H+ + H2O + quinolinate in the cytoplasm. spontaneous 2-amino-3-carboxymuconate-6-semialdehyde to quinolinate, no gene assigned. model.S(601,849) curated (PR #222)
- 2-oxoglutarate + 3-hydroxy-L-kynurenine → H2O + L-glutamate + xanthurenate in the cytoplasm. 3-hydroxykynurenine aminotransferase (2-oxoglutarate), encoded by BNA3 [YJL060W]. New rxns from databases curation (PR #304)
- 2-oxoglutarate + L-kynurenine → L-glutamate + 4-(2-aminophenyl)-2,4-dioxobutanoate in the cytoplasm. kynurenine aminotransferase (2-oxoglutarate), encoded by BNA3 [YJL060W]. New rxns from databases curation (PR #304)
- H2O + (Indol-3-yl)acetamide → ammonium + indole-3-acetate in the cytoplasm. Indole-3-acetamide amidohydrolase, encoded by AMD2 [YDR242W]. added after new annotation (PR #142) | rxnDirection curated (PR #227)
- H2O + NAD + 5-Hydroxyindoleacetaldehyde ⇌ 2 H+ + NADH + 5-Hydroxyindoleacetate in the cytoplasm. 5-Hydroxyindoleacetaldehyde:NAD+ oxidoreductase, encoded by HFD1 [YMR110C]. added after new annotation (PR #142) | model.S(601,3662) curated (PR #222)